One subsystem of bin8.mdl (vicru93/Community-scale-metabolic-modelling-in-AD), a genome-scale metabolic model of an organism or community that the file does not name: 3 reactions and 2 genes.
The model file names no subsystems; reactions are grouped by the subsystem or pathway that their identifiers have in BiGG, VMH, KEGG or MetaCyc, so a group may be only a fragment of its pathway.

1. ATP:shikimate 3-phosphotransferase, EC 2.7.1.71
   ATP + Shikimate => ADP + H+ + 3-phosphoshikimate  (cytosol)
   Genes: bin8_SPAdes_re-assembly_contigs.fa_assembly.RAST.CDS.1713 and bin8_SPAdes_re-assembly_contigs.fa_assembly.RAST.CDS.1713_mRNA
   Rhea 13124; KEGG R02412; MetaNetX MNXR104379

2. Chorismate pyruvatemutase, EC 5.4.99.5
   Chorismate => Prephenate  (cytosol)
   Rhea 13900; KEGG R01715; MetaNetX MNXR96708

3. prephenate hydro-lyase (decarboxylating; phenylpyruvate-forming), EC 4.2.1.51, 4.2.1.91
   H+ + Prephenate => H2O + CO2 + Phenylpyruvate  (cytosol)
   Rhea 21651; KEGG R01373; MetaNetX MNXR138717, MNXR126086

Subsystem: Phenylalanine, tyrosine and tryptophan biosynthesis